Oxidative phosphorylation in Acinetobacter baumannii strain 497978.4
Subsystem of iCN718 strain model 497978.4, a genome-scale metabolic model of Acinetobacter baumannii strain 497978.4. It holds 7 reactions and 30 genes.

1. NADH dehydrogenase (ubiquinone-8 ) (NADH5)
   H+ + NADH + Ubiquinone-8 -> NAD+ + Ubiquinol-8  (cytosol)
   Genes: (ABAYE3048 and ABAYE3049 and ABAYE3050 and ABAYE3051 and ABAYE3052 and ABAYE3053 and ABAYE3054 and ABAYE3055 and ABAYE3056 and ABAYE3057 and ABAYE3058 and ABAYE3059 and ABAYE3060) and (ABAYE0977 or ABAYE1736)

2. NADH dehydrogenase (menaquinone-8 & 0 protons) (NADH10)
   H+ + Menaquinone 8 + NADH -> Menaquinol 8 + NAD+  (cytosol)
   Genes: (ABAYE3048 and ABAYE3049 and ABAYE3050 and ABAYE3051 and ABAYE3052 and ABAYE3053 and ABAYE3054 and ABAYE3055 and ABAYE3056 and ABAYE3057 and ABAYE3058 and ABAYE3059 and ABAYE3060) and (ABAYE0977 or ABAYE1736)

3. NADH dehydrogenase (demethylmenaquinone-8 & 0 protons) (NADH9)
   2-Demethylmenaquinone 8 + H+ + NADH -> 2-Demethylmenaquinol 8 + NAD+  (cytosol)
   Genes: (ABAYE3048 and ABAYE3049 and ABAYE3050 and ABAYE3051 and ABAYE3052 and ABAYE3053 and ABAYE3054 and ABAYE3055 and ABAYE3056 and ABAYE3057 and ABAYE3058 and ABAYE3059 and ABAYE3060) and (ABAYE0977 or ABAYE1736)

4. Succinate dehyrdogenase (SUCD4)
   FADH2 + Ubiquinone-8 -> FAD + Ubiquinol-8  (cytosol)
   Genes: ABAYE0774 and ABAYE0775 and ABAYE0776 and sdhB

5. Cytochrome oxidase bd (ubiquinol-8: 2 protons) (CYTBD)
   2 H+ [cytosol] + 0.5 O2 [cytosol] + Ubiquinol-8 [cytosol] -> H2O [cytosol] + 2 H+ [extracellular space] + Ubiquinone-8 [cytosol]
   Genes: ABAYE1385 and ABAYE1386 and ABAYE1387 and ABAYE1388 and ABAYE1389 and ((ABAYE1636 and ABAYE1637) or (ABAYE2219 and ABAYE2220))

6. Inorganic diphosphatase (PPA), EC 3.6.1.1
   H2O + Diphosphate -> H+ + 2 Phosphate  (cytosol)
   Genes: ABAYE3675

7. Polyphosphate kinase (PPK)
   ATP C10H12N5O13P3 + Phosphate <-> ADP C10H12N5O10P2 + Diphosphate  (cytosol)
   Genes: ABAYE2803

Genes: ABAYE3048, ABAYE3049, ABAYE3050, ABAYE3051, ABAYE3052, ABAYE3053, ABAYE3054, ABAYE3055, ABAYE3056, ABAYE3057, ABAYE3058, ABAYE3059, ABAYE3060, ABAYE0977, ABAYE1736, ABAYE0774, ABAYE0775, ABAYE0776, sdhB, ABAYE1385, ABAYE1386, ABAYE1387, ABAYE1388, ABAYE1389, ABAYE1636, ABAYE1637, ABAYE2219, ABAYE2220, ABAYE3675, ABAYE2803